Gut microbiome atlas model msp_0325: L-idonate degradation
Organism: Ruminococcus sp. UNK.MGS-30 (metagenomic species pangenome msp_0325)
4 reactions.
The model file names no subsystems; reactions are grouped by the subsystem or pathway that their identifiers have in BiGG, VMH, KEGG or MetaCyc, so a group may be only a fragment of its pathway.

- NADH + H+ + 5-Dehydrogluconate → NAD + GLCN in the cytosol. D-Gluconate:NAD+ 5-oxidoreductase (EC 1.1.1.69), no gene assigned.
- NADPH + H+ + 5-Dehydrogluconate → NADP + GLCN in the cytosol. D-Gluconate:NADP+ 5-oxidoreductase (EC 1.1.1.69), no gene assigned.
- NADH + H+ + 5-Dehydrogluconate → NAD + L-Idonate in the cytosol. L-Idonate:NAD oxidoreductase (EC 1.1.1.264), no gene assigned.
- NADPH + H+ + 5-Dehydrogluconate → NADP + L-Idonate in the cytosol. L-Idonate:NADP oxidoreductase (EC 1.1.1.128, 1.1.1.264), no gene assigned.